Metabolic pathways - Mycolicibacterium wolinskyi str. Jessa 2025 (part 1 of 2)
KEGG pathway mwj01100
Organism: Mycolicibacterium wolinskyi str. Jessa 2025
Genes are placed on KEGG's reference pathway by orthology. The organism may not use every step.
Only part of this genome's gene assignments is listed here.
Class: Pathway map

## Citrate cycle, second carbon oxidation, 2-oxoglutarate => oxaloacetate (module M00011, complete in this genome)
1) 2-Oxoglutarate + Enzyme N6-(lipoyl)lysine => [Dihydrolipoyllysine-residue succinyltransferase] S-succinyldihydrolipoyllysine. Reaction R00621 then R03316 or R01700.
2) [Dihydrolipoyllysine-residue succinyltransferase] S-succinyldihydrolipoyllysine => Succinyl-CoA + Enzyme N6-(dihydrolipoyl)lysine. Reaction R02570.
3) Enzyme N6-(dihydrolipoyl)lysine <=> Enzyme N6-(lipoyl)lysine. Enzyme N6-(dihydrolipoyl)lysine + NAD+ <=> Enzyme N6-(lipoyl)lysine + NADH + H+ (R07618, EC 1.8.1.4). Catalysed by dihydrolipoyl dehydrogenase: lpdA (ACOI2T_31410).
Alternative to steps 1-2: 2-Oxoglutarate <=> Succinyl-CoA. 2 Reduced ferredoxin + Succinyl-CoA + CO2 + 2 H+ <=> 2 Oxidized ferredoxin + 2-Oxoglutarate + CoA (R01197, EC 1.2.7.11, 1.2.7.3). Catalysed by 2-oxoglutarate/2-oxoacid ferredoxin oxidoreductase subunit beta: ACOI2T_12215.
4) Succinyl-CoA <=> Succinate. ATP + Succinate + CoA <=> ADP + Orthophosphate + Succinyl-CoA (R00405, EC 6.2.1.5). Catalysed by succinyl-CoA synthetase alpha subunit: sucD (ACOI2T_06715); succinyl-CoA synthetase beta subunit: sucC (ACOI2T_06710).
5) Succinate <=> Fumarate. Quinone + Succinate <=> Hydroquinone + Fumarate (R02164, EC 1.3.5.1). Catalysed by succinate dehydrogenase flavoprotein subunit: frdA (ACOI2T_06070).
6) Fumarate <=> (S)-Malate. Reaction R01082.
7) (S)-Malate <=> Oxaloacetate. Reaction R00342 or R00361.

## Ornithine-ammonia cycle (module M00978, complete in this genome)
1) Ammonia <=> L-Glutamine. Reaction R00253.
2) L-Glutamine <=> Carbamoyl phosphate. 2 ATP + L-Glutamine + HCO3- + H2O <=> 2 ADP + Orthophosphate + L-Glutamate + Carbamoyl phosphate (R00575, EC 6.3.5.5). Catalysed by carbamoyl-phosphate synthase large subunit: carB (ACOI2T_19865); carbamoyl-phosphate synthase small subunit: carA (ACOI2T_19870).
3) Carbamoyl phosphate <=> L-Citrulline. Carbamoyl phosphate + L-Ornithine <=> Orthophosphate + L-Citrulline (R01398, EC 2.1.3.3). Catalysed by ornithine carbamoyltransferase: argF (ACOI2T_15415).
4) L-Citrulline <=> N-(L-Arginino)succinate. Reaction R01954.
5) N-(L-Arginino)succinate <=> L-Arginine. N-(L-Arginino)succinate <=> Fumarate + L-Arginine (R01086, EC 4.3.2.1). Catalysed by argininosuccinate lyase: argH (ACOI2T_15430).
6) L-Arginine <=> CO2 + Ammonia. L-Arginine + 2 H2O <=> L-Ornithine + CO2 + 2 Ammonia (R13308, EC 3.5.3.27). Catalysed by arginine dihydrolase: ddaH (ACOI2T_29535).

## Dissimilatory nitrate reduction, nitrate => ammonia (module M00530, complete in this genome)
1) Nitrate <=> Nitrite. Nitrite + Acceptor + H2O <=> Nitrate + Reduced acceptor (R00798, EC 1.7.99.-). Catalysed by nitrate reductase gamma subunit: narI (ACOI2T_09285). Alternatively: Nitrate + Hydroquinone <=> Nitrite + Quinone + H2O (R09497, EC 1.7.5.1). Catalysed by nitrate reductase gamma subunit: narI.
2) Nitrite <=> Ammonia. Ammonia + 3 NAD+ + 2 H2O <=> Nitrite + 3 NADH + 3 H+ (R00787, EC 1.7.1.4). Catalysed by nitrite reductase [NAD(P)H] large subunit: nirB (ACOI2T_14205).

## UDP-Glc biosynthesis, Glc => UDP-Glc (module M00549, complete in this genome)
1) alpha-D-Glucose <=> alpha-D-Glucose 6-phosphate. Polyphosphate + alpha-D-Glucose <=> Polyphosphate + alpha-D-Glucose 6-phosphate (R02189, EC 2.7.1.63). Catalysed by polyphosphate glucokinase: ppgK (ACOI2T_21305).
2) alpha-D-Glucose 6-phosphate <=> D-Glucose 1-phosphate. D-Glucose 1-phosphate <=> alpha-D-Glucose 6-phosphate (R00959, EC 5.4.2.2). Catalysed by phosphoglucomutase: pgm (ACOI2T_25225).
3) D-Glucose 1-phosphate <=> UDP-glucose. Reaction R00289.

## PQS (Pseudomonas quinolone signal) degradation, HHQ => PQS => anthranilate (module M01066, complete in this genome)
1) 2-Heptyl-4(1H)-quinolone <=> 2-Heptyl-3-hydroxy-quinolone. Reaction R10467.
2) 2-Heptyl-3-hydroxy-quinolone <=> N-Octanoylanthranilate. 2-Heptyl-3-hydroxy-quinolone + Oxygen <=> N-Octanoylanthranilate + CO (R13727, EC 1.13.11.-). Catalysed by 2-heptyl-3-hydroxy-4(1H)-quinolone dioxygenase: ACOI2T_28220.
3) N-Octanoylanthranilate <=> Anthranilate. N-Octanoylanthranilate + H2O <=> Anthranilate + Octanoic acid (R13728, EC 3.5.1.-). Catalysed by N-octanoylanthranilate hydrolase: ACOI2T_28210.

## Siroheme biosynthesis, glutamyl-tRNA => siroheme (module M00846, partly present)
1) L-Glutamyl-tRNA(Glu) <=> (S)-4-Amino-5-oxopentanoate. Reaction R04109.
2) (S)-4-Amino-5-oxopentanoate <=> 5-Aminolevulinate. Reaction R02272.
3) 5-Aminolevulinate <=> Porphobilinogen. 2 5-Aminolevulinate <=> Porphobilinogen + 2 H2O (R00036, EC 4.2.1.24). Catalysed by porphobilinogen synthase: hemB (ACOI2T_31180).
4) Porphobilinogen <=> Hydroxymethylbilane. 4 Porphobilinogen + H2O <=> Hydroxymethylbilane + 4 Ammonia (R00084, EC 2.5.1.61). Catalysed by hydroxymethylbilane synthase: hemC (ACOI2T_31190).
5) Hydroxymethylbilane <=> Uroporphyrinogen III. Reaction R03165.
6) Uroporphyrinogen III <=> Precorrin 2. 2 S-Adenosyl-L-methionine + Uroporphyrinogen III <=> 2 S-Adenosyl-L-homocysteine + Precorrin 2 (R03194, EC 2.1.1.107). Catalysed by uroporphyrin-III C-methyltransferase / precorrin-2 dehydrogenase / sirohydrochlorin ferrochelatase: cobA (ACOI2T_22070).
7) Precorrin 2 <=> Sirohydrochlorin. Precorrin 2 + NAD+ <=> Sirohydrochlorin + NADH + H+ (R03947, EC 1.3.1.76). Catalysed by uroporphyrin-III C-methyltransferase / precorrin-2 dehydrogenase / sirohydrochlorin ferrochelatase: cobA.
8) Sirohydrochlorin <=> Siroheme. Siroheme + 2 H+ <=> Fe2+ + Sirohydrochlorin (R02864, EC 4.99.1.4). Catalysed by uroporphyrin-III C-methyltransferase / precorrin-2 dehydrogenase / sirohydrochlorin ferrochelatase: cobA.

## UDP-MurNAc biosynthesis, Fru-6P => UDP-MurNAc (module M00995, partly present)
1) D-Fructose 6-phosphate <=> D-Glucosamine 6-phosphate. L-Glutamine + D-Fructose 6-phosphate <=> L-Glutamate + D-Glucosamine 6-phosphate (R00768, EC 2.6.1.16). Catalysed by glutamine---fructose-6-phosphate transaminase (isomerizing): glmS (ACOI2T_28625).
2) D-Glucosamine 6-phosphate <=> alpha-D-Glucosamine 1-phosphate. Reaction R02060.
3) alpha-D-Glucosamine 1-phosphate <=> N-Acetyl-alpha-D-glucosamine 1-phosphate. Acetyl-CoA + alpha-D-Glucosamine 1-phosphate <=> CoA + N-Acetyl-alpha-D-glucosamine 1-phosphate (R05332, EC 2.3.1.157). Catalysed by bifunctional UDP-N-acetylglucosamine pyrophosphorylase / glucosamine-1-phosphate N-acetyltransferase: glmU (ACOI2T_07285).
4) N-Acetyl-alpha-D-glucosamine 1-phosphate <=> UDP-N-acetyl-alpha-D-glucosamine. UTP + N-Acetyl-alpha-D-glucosamine 1-phosphate <=> Diphosphate + UDP-N-acetyl-alpha-D-glucosamine (R00416, EC 2.7.7.23). Catalysed by bifunctional UDP-N-acetylglucosamine pyrophosphorylase / glucosamine-1-phosphate N-acetyltransferase: glmU.
5) UDP-N-acetyl-alpha-D-glucosamine <=> UDP-N-acetyl-3-(1-carboxyvinyl)-D-glucosamine. Phosphoenolpyruvate + UDP-N-acetyl-alpha-D-glucosamine <=> UDP-N-acetyl-3-(1-carboxyvinyl)-D-glucosamine + Orthophosphate (R00660, EC 2.5.1.7). Catalysed by UDP-N-acetylglucosamine 1-carboxyvinyltransferase: murA (ACOI2T_10490).
6) UDP-N-acetyl-3-(1-carboxyvinyl)-D-glucosamine <=> UDP-N-acetylmuramate. Reaction R03191 or R03192.

## Methionine degradation (module M00035, partly present)
1) L-Methionine <=> S-Adenosyl-L-methionine. Orthophosphate + Diphosphate + S-Adenosyl-L-methionine <=> ATP + L-Methionine + H2O (R00177, EC 2.5.1.6). Catalysed by S-adenosylmethionine synthetase: metK (ACOI2T_19825).
2) S-Adenosyl-L-methionine <=> S-Adenosyl-L-homocysteine. Reaction R04858.
3) S-Adenosyl-L-homocysteine <=> L-Homocysteine. S-Adenosyl-L-homocysteine + H2O <=> Adenosine + L-Homocysteine (R00192, EC 3.13.2.1). Catalysed by adenosylhomocysteinase: ahcY (ACOI2T_26660).
4) L-Serine + L-Homocysteine <=> L-Cystathionine. L-Serine + L-Homocysteine <=> L-Cystathionine + H2O (R01290, EC 4.2.1.22). Catalysed by cystathionine beta-synthase: ACOI2T_08445.

## Glycine cleavage system (module M00621, partly present)
1) Glycine + Lipoylprotein <=> [Protein]-S8-aminomethyldihydrolipoyllysine + CO2. Reaction R03425.
2) [Protein]-S8-aminomethyldihydrolipoyllysine + Tetrahydrofolate <=> Dihydrolipoylprotein + 5,10-Methylenetetrahydrofolate + Ammonia (R04125, EC 2.1.2.10). Catalysed by glycine cleavage system T protein (aminomethyltransferase): gcvT (ACOI2T_16385).
3) Dihydrolipoylprotein <=> Lipoylprotein. Dihydrolipoylprotein + NAD+ <=> Lipoylprotein + NADH + H+ (R03815, EC 1.8.1.4). Catalysed by dihydrolipoyl dehydrogenase: lpdA.
4) From the substrate of step 2: Glycine + Tetrahydrofolate <=> Ammonia + 5,10-Methylenetetrahydrofolate. Glycine + Tetrahydrofolate + NAD+ <=> 5,10-Methylenetetrahydrofolate + Ammonia + CO2 + NADH + H+ (R01221, EC 1.4.1.27). Catalysed by dihydrolipoyl dehydrogenase: lpdA; glycine cleavage system T protein (aminomethyltransferase): gcvT.

## Serine biosynthesis, glycerate-3P => serine (module M00020, partly present)
1) 3-Phospho-D-glycerate <=> 3-Phosphonooxypyruvate. Reaction R01513.
2) 3-Phosphonooxypyruvate <=> O-Phospho-L-serine. O-Phospho-L-serine + 2-Oxoglutarate <=> 3-Phosphonooxypyruvate + L-Glutamate (R04173, EC 2.6.1.52). Catalysed by phosphoserine aminotransferase: serC (ACOI2T_05710).
3) O-Phospho-L-serine <=> L-Serine. O-Phospho-L-serine + H2O <=> L-Serine + Orthophosphate (R00582, EC 3.1.3.3). Catalysed by phosphoserine phosphatase: serB (ACOI2T_24230).

## GABA (gamma-Aminobutyrate) shunt (module M00027, partly present)
1) L-Glutamate <=> 4-Aminobutanoate. L-Glutamate <=> 4-Aminobutanoate + CO2 (R00261, EC 4.1.1.15). Catalysed by glutamate decarboxylase: ACOI2T_28575.
2) 4-Aminobutanoate <=> Succinate semialdehyde. 4-Aminobutanoate + 2-Oxoglutarate <=> Succinate semialdehyde + L-Glutamate (R01648, EC 2.6.1.19). Catalysed by 4-aminobutyrate aminotransferase / (S)-3-amino-2-methylpropionate transaminase / 5-aminovalerate transaminase: gabT (ACOI2T_20445), gabT (ACOI2T_25845), gabT (ACOI2T_33120).
3) Succinate semialdehyde <=> Succinate. Reaction R00713 or R00714.

## Pentose phosphate pathway, oxidative phase, glucose-6P => ribulose-5P (module M00006, partly present)
1) beta-D-Glucose 6-phosphate <=> D-Glucono-1,5-lactone 6-phosphate. Reaction R02736 or R10907.
2) D-Glucono-1,5-lactone 6-phosphate <=> 6-Phospho-D-gluconate. Reaction R02035.
3) 6-Phospho-D-gluconate <=> D-Ribulose 5-phosphate. 6-Phospho-D-gluconate + NADP+ <=> D-Ribulose 5-phosphate + CO2 + NADPH + H+ (R01528, EC 1.1.1.44). Catalysed by 6-phosphogluconate dehydrogenase: gndA (ACOI2T_16115), gnd (ACOI2T_36075). Alternatively: 6-Phospho-D-gluconate + NAD+ <=> D-Ribulose 5-phosphate + CO2 + NADH + H+ (R10221, EC 1.1.1.343). Catalysed by 6-phosphogluconate dehydrogenase: gndA, gnd.

## Catechol ortho-cleavage, catechol => 3-oxoadipate (module M00568, partly present)
1) Catechol <=> cis,cis-Muconate. Catechol + Oxygen <=> cis,cis-Muconate (R00817, EC 1.13.11.1). Catalysed by catechol 1,2-dioxygenase: catA (ACOI2T_26390).
2) cis,cis-Muconate <=> (S)-5-Oxo-2,5-dihydrofuran-2-acetate. Reaction R06989.
3) (S)-5-Oxo-2,5-dihydrofuran-2-acetate <=> 2-Oxo-2,3-dihydrofuran-5-acetate (R06990, EC 5.3.3.4). Catalysed by muconolactone D-isomerase: catC (ACOI2T_26385).
4) 2-Oxo-2,3-dihydrofuran-5-acetate <=> 3-Oxoadipate. Reaction R02991.

## Further reactions
trans-Hexadec-2-enoyl-CoA <=> (S)-3-Hydroxyhexadecanoyl-CoA. (S)-3-Hydroxyhexadecanoyl-CoA <=> trans-Hexadec-2-enoyl-CoA + H2O (R04738, EC 4.2.1.17). Catalysed by 3-hydroxyacyl-CoA dehydrogenase / enoyl-CoA hydratase / 3-hydroxybutyryl-CoA epimerase: ACOI2T_05510.
(S)-3-Hydroxyhexadecanoyl-CoA <=> 3-Oxopalmitoyl-CoA. (S)-3-Hydroxyhexadecanoyl-CoA + NAD+ <=> 3-Oxopalmitoyl-CoA + NADH + H+ (R04737, EC 1.1.1.35). Catalysed by 3-hydroxyacyl-CoA dehydrogenase / enoyl-CoA hydratase / 3-hydroxybutyryl-CoA epimerase: ACOI2T_05510.
trans-Tetradec-2-enoyl-CoA <=> (S)-3-Hydroxytetradecanoyl-CoA. (S)-3-Hydroxytetradecanoyl-CoA <=> trans-Tetradec-2-enoyl-CoA + H2O (R04740, EC 4.2.1.17). Catalysed by 3-hydroxyacyl-CoA dehydrogenase / enoyl-CoA hydratase / 3-hydroxybutyryl-CoA epimerase: ACOI2T_05510.
(S)-3-Hydroxytetradecanoyl-CoA <=> 3-Oxotetradecanoyl-CoA. (S)-3-Hydroxytetradecanoyl-CoA + NAD+ <=> 3-Oxotetradecanoyl-CoA + NADH (R04739, EC 1.1.1.35). Catalysed by 3-hydroxyacyl-CoA dehydrogenase / enoyl-CoA hydratase / 3-hydroxybutyryl-CoA epimerase: ACOI2T_05510.
2-trans-Dodecenoyl-CoA <=> (S)-3-Hydroxydodecanoyl-CoA. (S)-3-Hydroxydodecanoyl-CoA <=> 2-trans-Dodecenoyl-CoA + H2O (R04170, EC 4.2.1.17). Catalysed by 3-hydroxyacyl-CoA dehydrogenase / enoyl-CoA hydratase / 3-hydroxybutyryl-CoA epimerase: ACOI2T_05510.
(S)-3-Hydroxydodecanoyl-CoA <=> 3-Oxododecanoyl-CoA. (S)-3-Hydroxydodecanoyl-CoA + NAD+ <=> 3-Oxododecanoyl-CoA + NADH + H+ (R04741, EC 1.1.1.35). Catalysed by 3-hydroxyacyl-CoA dehydrogenase / enoyl-CoA hydratase / 3-hydroxybutyryl-CoA epimerase: ACOI2T_05510.
trans-Dec-2-enoyl-CoA <=> (S)-Hydroxydecanoyl-CoA. (S)-Hydroxydecanoyl-CoA <=> trans-Dec-2-enoyl-CoA + H2O (R04744, EC 4.2.1.17). Catalysed by 3-hydroxyacyl-CoA dehydrogenase / enoyl-CoA hydratase / 3-hydroxybutyryl-CoA epimerase: ACOI2T_05510.
trans-Oct-2-enoyl-CoA <=> (S)-3-Hydroxyoctanoyl-CoA. (S)-3-Hydroxyoctanoyl-CoA <=> trans-Oct-2-enoyl-CoA + H2O (R04746, EC 4.2.1.17). Catalysed by 3-hydroxyacyl-CoA dehydrogenase / enoyl-CoA hydratase / 3-hydroxybutyryl-CoA epimerase: ACOI2T_05510.
(S)-3-Hydroxyoctanoyl-CoA <=> 3-Oxooctanoyl-CoA. (S)-3-Hydroxyoctanoyl-CoA + NAD+ <=> 3-Oxooctanoyl-CoA + NADH + H+ (R04745, EC 1.1.1.35). Catalysed by 3-hydroxyacyl-CoA dehydrogenase / enoyl-CoA hydratase / 3-hydroxybutyryl-CoA epimerase: ACOI2T_05510.
trans-Hex-2-enoyl-CoA <=> (S)-Hydroxyhexanoyl-CoA. (S)-Hydroxyhexanoyl-CoA <=> trans-Hex-2-enoyl-CoA + H2O (R04749, EC 4.2.1.17). Catalysed by 3-hydroxyacyl-CoA dehydrogenase / enoyl-CoA hydratase / 3-hydroxybutyryl-CoA epimerase: ACOI2T_05510.
(S)-Hydroxyhexanoyl-CoA <=> 3-Oxohexanoyl-CoA. (S)-Hydroxyhexanoyl-CoA + NAD+ <=> 3-Oxohexanoyl-CoA + NADH + H+ (R04748, EC 1.1.1.35). Catalysed by 3-hydroxyacyl-CoA dehydrogenase / enoyl-CoA hydratase / 3-hydroxybutyryl-CoA epimerase: ACOI2T_05510.
Crotonoyl-CoA <=> (S)-3-Hydroxybutanoyl-CoA. (S)-3-Hydroxybutanoyl-CoA <=> Crotonoyl-CoA + H2O (R03026, EC 4.2.1.150, 4.2.1.17). Catalysed by short-chain-enoyl-CoA hydratase: ACOI2T_33550; 3-hydroxyacyl-CoA dehydrogenase / enoyl-CoA hydratase / 3-hydroxybutyryl-CoA epimerase: ACOI2T_05510.
(S)-3-Hydroxybutanoyl-CoA <=> Acetoacetyl-CoA. (S)-3-Hydroxybutanoyl-CoA + NAD+ <=> Acetoacetyl-CoA + NADH + H+ (R01975, EC 1.1.1.35). Catalysed by 3-hydroxyacyl-CoA dehydrogenase / enoyl-CoA hydratase / 3-hydroxybutyryl-CoA epimerase: ACOI2T_05510.
(25R)-3alpha,7alpha,12alpha-Trihydroxy-5beta-cholestan-26-oyl-CoA <=> (25S)-3alpha,7alpha,12alpha-Trihydroxy-5beta-cholestan-26-oyl-CoA (R08734, EC 5.1.99.4). Catalysed by alpha-methylacyl-CoA racemase: ACOI2T_05410.
(25R)-3alpha,7alpha-Dihydroxy-5beta-cholestanoyl-CoA <=> (25S)-3alpha,7alpha-Dihydroxy-5beta-cholestanoyl-CoA (R08739, EC 5.1.99.4). Catalysed by alpha-methylacyl-CoA racemase: ACOI2T_05410.
3-Hydroxypropionyl-CoA <=> Propenoyl-CoA. 3-Hydroxypropionyl-CoA <=> Propenoyl-CoA + H2O (R03045, EC 4.2.1.17). Catalysed by 3-hydroxyacyl-CoA dehydrogenase / enoyl-CoA hydratase / 3-hydroxybutyryl-CoA epimerase: ACOI2T_05510.
(R)-Methylmalonyl-CoA <=> Succinyl-CoA (R00833, EC 5.4.99.2). Catalysed by methylmalonyl-CoA mutase: scpA (ACOI2T_18910), mutA (ACOI2T_18915).
Long-chain acyl-[acyl-carrier protein] + Malonyl-[acyl-carrier protein] => Long-chain 3-oxoacyl-[acyl-carrier protein]. Long-chain acyl-[acyl-carrier protein] + Malonyl-[acyl-carrier protein] <=> Long-chain 3-oxoacyl-[acyl-carrier protein] + CO2 + Acyl-carrier protein (R13258, EC 2.3.1.293). Catalysed by meromycolic acid 3-oxoacyl-[acyl-carrier protein] synthase I: kasA (ACOI2T_13470).
Long-chain (3R)-3-hydroxyacyl-[acyl-carrier protein] => Long-chain trans-2-enoyl-[acyl-carrier protein]. Long-chain (3R)-3-hydroxyacyl-[acyl-carrier protein] <=> Long-chain trans-2-enoyl-[acyl-carrier protein] + H2O (R13260, EC 4.2.1.-). Catalysed by meromycolic acid (3R)-3-hydroxyacyl-[acyl-carrier protein] dehydratase HadA: hadA (ACOI2T_29825); meromycolic acid (3R)-3-hydroxyacyl-[acyl-carrier protein] dehydratase HadB: hadB (ACOI2T_29820).
Long-chain trans-2-enoyl-[acyl-carrier protein] => Long-chain acyl-[acyl-carrier protein]. Long-chain acyl-[acyl-carrier protein] + NAD+ <=> Long-chain trans-2-enoyl-[acyl-carrier protein] + NADH + H+ (R13261, EC 1.3.1.118). Catalysed by meromycolic acid enoyl-[acyl-carrier protein] reductase: inhA (ACOI2T_18950).
Very-long-chain acyl-[acyl-carrier protein] + Malonyl-[acyl-carrier protein] => Very-long-chain 3-oxoacyl-[acyl-carrier protein]. Very-long-chain acyl-[acyl-carrier protein] + Malonyl-[acyl-carrier protein] <=> Very-long-chain 3-oxoacyl-[acyl-carrier protein] + CO2 + Acyl-carrier protein (R13262, EC 2.3.1.293). Catalysed by meromycolic acid 3-oxoacyl-[acyl-carrier protein] synthase I: kasA.
Very-long-chain 3-oxoacyl-[acyl-carrier protein] => Very-long-chain (3R)-3-hydroxyacyl-[acyl-carrier protein]. Very-long-chain (3R)-3-hydroxyacyl-[acyl-carrier protein] + NADP+ <=> Very-long-chain 3-oxoacyl-[acyl-carrier protein] + NADPH + H+ (R13263, EC 1.1.1.-). Catalysed by meromycolic acid 3-oxoacyl-[acyl-carrier protein] reductase: fabG1 (ACOI2T_18955).
Very-long-chain (3R)-3-hydroxyacyl-[acyl-carrier protein] => Very-long-chain trans-2-enoyl-[acyl-carrier protein]. Very-long-chain (3R)-3-hydroxyacyl-[acyl-carrier protein] <=> Very-long-chain trans-2-enoyl-[acyl-carrier protein] + H2O (R13264, EC 4.2.1.-). Catalysed by meromycolic acid (3R)-3-hydroxyacyl-[acyl-carrier protein] dehydratase HadA: hadA; meromycolic acid (3R)-3-hydroxyacyl-[acyl-carrier protein] dehydratase HadB: hadB.
Very-long-chain trans-2-enoyl-[acyl-carrier protein] => Very-long-chain acyl-[acyl-carrier protein]. Very-long-chain acyl-[acyl-carrier protein] + NAD+ <=> Very-long-chain trans-2-enoyl-[acyl-carrier protein] + NADH + H+ (R13265, EC 1.3.1.118). Catalysed by meromycolic acid enoyl-[acyl-carrier protein] reductase: inhA.
Ultra-long-chain mono-unsaturated acyl-[acyl-carrier protein] + Malonyl-[acyl-carrier protein] <=> Ultra-long-chain mono-unsaturated 3-oxo-fatty acyl-[acyl-carrier protein]. Ultra-long-chain mono-unsaturated acyl-[acyl-carrier protein] + Malonyl-[acyl-carrier protein] <=> Ultra-long-chain mono-unsaturated 3-oxo-fatty acyl-[acyl-carrier protein] + CO2 + Acyl-carrier protein (R13266, EC 2.3.1.293). Catalysed by meromycolic acid 3-oxoacyl-[acyl-carrier protein] synthase I: kasA.
Ultra-long-chain mono-unsaturated 3-oxo-fatty acyl-[acyl-carrier protein] <=> Ultra-long-chain mono-unsaturated (3R)-3-hydroxyacyl-[acyl-carrier protein]. Ultra-long-chain mono-unsaturated (3R)-3-hydroxyacyl-[acyl-carrier protein] + NADP+ <=> Ultra-long-chain mono-unsaturated 3-oxo-fatty acyl-[acyl-carrier protein] + NADPH + H+ (R13267, EC 1.1.1.-). Catalysed by meromycolic acid 3-oxoacyl-[acyl-carrier protein] reductase: fabG1.
Ultra-long-chain mono-unsaturated (3R)-3-hydroxyacyl-[acyl-carrier protein] <=> Ultra-long-chain mono-unsaturated trans-2-enoyl-[acyl-carrier protein]. Ultra-long-chain mono-unsaturated (3R)-3-hydroxyacyl-[acyl-carrier protein] <=> Ultra-long-chain mono-unsaturated trans-2-enoyl-[acyl-carrier protein] + H2O (R13268, EC 4.2.1.-). Catalysed by meromycolic acid (3R)-3-hydroxyacyl-[acyl-carrier protein] dehydratase HadA: hadA; meromycolic acid (3R)-3-hydroxyacyl-[acyl-carrier protein] dehydratase HadB: hadB.
Ultra-long-chain mono-unsaturated trans-2-enoyl-[acyl-carrier protein] <=> Ultra-long-chain mono-unsaturated acyl-[acyl-carrier protein]. Ultra-long-chain mono-unsaturated acyl-[acyl-carrier protein] + NAD+ <=> Ultra-long-chain mono-unsaturated trans-2-enoyl-[acyl-carrier protein] + NADH + H+ (R13269, EC 1.3.1.118). Catalysed by meromycolic acid enoyl-[acyl-carrier protein] reductase: inhA.
Ultra-long-chain di-unsaturated 3-oxo-fatty acyl-[acyl-carrier protein] <=> Ultra-long-chain di-unsaturated (3R)-3-hydroxyacyl-[acyl-carrier protein]. Ultra-long-chain di-unsaturated (3R)-3-hydroxyacyl-[acyl-carrier protein] + NADP+ <=> Ultra-long-chain di-unsaturated 3-oxo-fatty acyl-[acyl-carrier protein] + NADPH + H+ (R13271, EC 1.1.1.-). Catalysed by meromycolic acid 3-oxoacyl-[acyl-carrier protein] reductase: fabG1.
Ultra-long-chain di-unsaturated (3R)-3-hydroxyacyl-[acyl-carrier protein] <=> Ultra-long-chain di-unsaturated trans-2-enoyl-[acyl-carrier protein]. Ultra-long-chain di-unsaturated (3R)-3-hydroxyacyl-[acyl-carrier protein] <=> Ultra-long-chain di-unsaturated trans-2-enoyl-[acyl-carrier protein] + H2O (R13272, EC 4.2.1.-). Catalysed by meromycolic acid (3R)-3-hydroxyacyl-[acyl-carrier protein] dehydratase HadB: hadB.
Ultra-long-chain di-unsaturated trans-2-enoyl-[acyl-carrier protein] <=> Ultra-long-chain di-unsaturated acyl-[acyl-carrier protein]. Ultra-long-chain di-unsaturated acyl-[acyl-carrier protein] + NAD+ <=> Ultra-long-chain di-unsaturated trans-2-enoyl-[acyl-carrier protein] + NADH + H+ (R13273, EC 1.3.1.118). Catalysed by meromycolic acid enoyl-[acyl-carrier protein] reductase: inhA.
4-Hydroxy-2-oxopentanoate <=> Pyruvate + Acetaldehyde. Acetaldehyde + Pyruvate <=> 4-Hydroxy-2-oxopentanoate (R00750, EC 4.1.3.39). Catalysed by 4-hydroxy 2-oxovalerate aldolase: dmpG (ACOI2T_04040).
Acetyl-CoA <=> Pyruvate. 2 Reduced ferredoxin + Acetyl-CoA + CO2 + 2 H+ <=> 2 Oxidized ferredoxin + Pyruvate + CoA (R01196, EC 1.2.7.11). Catalysed by 2-oxoglutarate/2-oxoacid ferredoxin oxidoreductase subunit beta: ACOI2T_12215.
Phosphoenolpyruvate <=> Oxaloacetate. Orthophosphate + Oxaloacetate <=> H2O + Phosphoenolpyruvate + CO2 (R00345, EC 4.1.1.31). Catalysed by phosphoenolpyruvate carboxylase: ppc (ACOI2T_19560).
2-Oxoglutarate <=> L-Glutamate. L-Glutamate + NADP+ + H2O <=> 2-Oxoglutarate + Ammonia + NADPH + H+ (R00248, EC 1.4.1.4). Catalysed by glutamate dehydrogenase (NADP+): gdhA (ACOI2T_07170).
3-Phospho-D-glyceroyl phosphate <=> D-Glyceraldehyde 3-phosphate. D-Glyceraldehyde 3-phosphate + Orthophosphate + NAD+ <=> 3-Phospho-D-glyceroyl phosphate + NADH + H+ (R01061, EC 1.2.1.12). Catalysed by glyceraldehyde 3-phosphate dehydrogenase (phosphorylating): gap (ACOI2T_19615).
D-Glyceraldehyde 3-phosphate <=> Glycerone phosphate (R01015, EC 5.3.1.1). Catalysed by triosephosphate isomerase (TIM): tpiA (ACOI2T_19605).
D-Fructose 1,6-bisphosphate <=> D-Fructose 6-phosphate. D-Fructose 1,6-bisphosphate + H2O <=> D-Fructose 6-phosphate + Orthophosphate (R00762, EC 3.1.3.11). Catalysed by fructose-1,6-bisphosphatase II: glpX (ACOI2T_08600).
7,8-Dihydroneopterin <=> 6-(Hydroxymethyl)-7,8-dihydropterin. 7,8-Dihydroneopterin <=> Glycolaldehyde + 6-(Hydroxymethyl)-7,8-dihydropterin (R03504, EC 4.1.2.25). Catalysed by 7,8-dihydroneopterin aldolase/epimerase/oxygenase: folB (ACOI2T_03375).
6-(Hydroxymethyl)-7,8-dihydropterin <=> 6-Hydroxymethyl-7,8-dihydropterin diphosphate. ATP + 6-(Hydroxymethyl)-7,8-dihydropterin <=> AMP + 6-Hydroxymethyl-7,8-dihydropterin diphosphate (R03503, EC 2.7.6.3). Catalysed by 2-amino-4-hydroxy-6-hydroxymethyldihydropteridine diphosphokinase: folK (ACOI2T_03380).
6-(Hydroxymethyl)-7,8-dihydropterin <=> Dihydropteroate. 6-(Hydroxymethyl)-7,8-dihydropterin + 4-Aminobenzoate <=> Dihydropteroate + H2O (R03066, EC 2.5.1.15). Catalysed by dihydropteroate synthase: folP (ACOI2T_03370).
6-Hydroxymethyl-7,8-dihydropterin diphosphate <=> Dihydropteroate. 6-Hydroxymethyl-7,8-dihydropterin diphosphate + 4-Aminobenzoate <=> Diphosphate + Dihydropteroate (R03067, EC 2.5.1.15). Catalysed by dihydropteroate synthase: folP.
Cobalt-precorrin 4 <=> Cobalt-precorrin 5A. Cobalt-precorrin 4 + S-Adenosyl-L-methionine <=> Cobalt-precorrin 5A + S-Adenosyl-L-homocysteine (R05810, EC 2.1.1.271). Catalysed by precorrin-4/cobalt-precorrin-4 C11-methyltransferase: cobM (ACOI2T_14895).
5-Phospho-alpha-D-ribose 1-diphosphate + L-Glutamine <=> 5-Phosphoribosylamine. 5-Phosphoribosylamine + Diphosphate + L-Glutamate <=> L-Glutamine + 5-Phospho-alpha-D-ribose 1-diphosphate + H2O (R01072, EC 2.4.2.14). Catalysed by amidophosphoribosyltransferase: purF (ACOI2T_04820).
5'-Phosphoribosyl-N-formylglycinamide <=> 2-(Formamido)-N1-(5'-phosphoribosyl)acetamidine. ATP + 5'-Phosphoribosyl-N-formylglycinamide + L-Glutamine + H2O <=> ADP + Orthophosphate + 2-(Formamido)-N1-(5'-phosphoribosyl)acetamidine + L-Glutamate (R04463, EC 6.3.5.3). Catalysed by phosphoribosylformylglycinamidine synthase subunit PurL: purL (ACOI2T_04775).
2-(Formamido)-N1-(5'-phosphoribosyl)acetamidine <=> Aminoimidazole ribotide. ATP + 2-(Formamido)-N1-(5'-phosphoribosyl)acetamidine <=> ADP + Orthophosphate + Aminoimidazole ribotide (R04208, EC 6.3.3.1). Catalysed by phosphoribosylformylglycinamidine cyclo-ligase: purM (ACOI2T_04830).
1-(5'-Phosphoribosyl)-5-amino-4-imidazolecarboxamide <=> 1-(5'-Phosphoribosyl)-5-formamido-4-imidazolecarboxamide. 10-Formyltetrahydrofolate + 1-(5'-Phosphoribosyl)-5-amino-4-imidazolecarboxamide <=> Tetrahydrofolate + 1-(5'-Phosphoribosyl)-5-formamido-4-imidazolecarboxamide (R04560, EC 2.1.2.3). Catalysed by phosphoribosylaminoimidazolecarboxamide formyltransferase / IMP cyclohydrolase: purH (ACOI2T_06765).
1-(5'-Phosphoribosyl)-5-formamido-4-imidazolecarboxamide <=> IMP. IMP + H2O <=> 1-(5'-Phosphoribosyl)-5-formamido-4-imidazolecarboxamide (R01127, EC 3.5.4.10). Catalysed by phosphoribosylaminoimidazolecarboxamide formyltransferase / IMP cyclohydrolase: purH.
Pyruvate <=> (S)-2-Acetolactate. (S)-2-Acetolactate + CO2 <=> 2 Pyruvate (R00226, EC 2.2.1.6). Catalysed by acetolactate synthase I/III small subunit: ilvN (ACOI2T_23950).
2-Oxobutanoate <=> (S)-2-Aceto-2-hydroxybutanoate. Pyruvate + 2-Oxobutanoate <=> (S)-2-Aceto-2-hydroxybutanoate + CO2 (R08648, EC 2.2.1.6). Catalysed by acetolactate synthase I/III small subunit: ilvN.
Phosphoenolpyruvate <=> Pyruvate. ATP + Pyruvate <=> ADP + Phosphoenolpyruvate (R00200, EC 2.7.1.40). Catalysed by pyruvate kinase: pyk (ACOI2T_18475).
5-Aminopentanoate <=> 5-Oxopentanoate. 5-Aminopentanoate + 2-Oxoglutarate <=> 5-Oxopentanoate + L-Glutamate (R02274, EC 2.6.1.48). Catalysed by 4-aminobutyrate aminotransferase / (S)-3-amino-2-methylpropionate transaminase / 5-aminovalerate transaminase: gabT.
Precorrin 4 <=> Precorrin 5. S-Adenosyl-L-methionine + Precorrin 4 <=> S-Adenosyl-L-homocysteine + Precorrin 5 (R05181, EC 2.1.1.133). Catalysed by precorrin-4/cobalt-precorrin-4 C11-methyltransferase: cobM.
Precorrin 5 <=> Precorrin 6X. Precorrin 6X + Acetate + S-Adenosyl-L-homocysteine <=> Precorrin 5 + S-Adenosyl-L-methionine + H2O (R05219, EC 2.1.1.152). Catalysed by precorrin-6A synthase: cobF (ACOI2T_06600).
L-Histidinol phosphate <=> L-Histidinol. L-Histidinol phosphate + H2O <=> L-Histidinol + Orthophosphate (R03013, EC 3.1.3.15). Catalysed by histidinol-phosphatase: hisN (ACOI2T_25505).
L-Histidinol <=> L-Histidinal. L-Histidinol + NAD+ <=> L-Histidinal + NADH + H+ (R03012, EC 1.1.1.23). Catalysed by histidinol dehydrogenase: hisD (ACOI2T_18605).
L-Histidinal <=> L-Histidine. L-Histidinal + H2O + NAD+ <=> L-Histidine + NADH + H+ (R01163, EC 1.1.1.23). Catalysed by histidinol dehydrogenase: hisD.
L-Glutamate <=> L-Glutamyl-tRNA(Glu). tRNA(Glu) + L-Glutamate + ATP <=> L-Glutamyl-tRNA(Glu) + Diphosphate + AMP (R05578, EC 6.1.1.17). Catalysed by glutamyl-tRNA synthetase: gluQRS (ACOI2T_02130), gltX (ACOI2T_23850).
Uroporphyrinogen III <=> Coproporphyrinogen III. Uroporphyrinogen III <=> Coproporphyrinogen III + 4 CO2 (R03197, EC 4.1.1.37). Catalysed by uroporphyrinogen decarboxylase: hemE (ACOI2T_21165).
LL-2,6-Diaminoheptanedioate <=> meso-2,6-Diaminoheptanedioate (R02735, EC 5.1.1.7). Catalysed by diaminopimelate epimerase: dapF (ACOI2T_21570).
2,3,4,5-Tetrahydrodipicolinate <=> N-Succinyl-2-L-amino-6-oxoheptanedioate. Succinyl-CoA + 2,3,4,5-Tetrahydrodipicolinate + H2O <=> CoA + N-Succinyl-2-L-amino-6-oxoheptanedioate (R04365, EC 2.3.1.117). Catalysed by 2,3,4,5-tetrahydropyridine-2,6-dicarboxylate N-succinyltransferase: dapD (ACOI2T_09470).
L-Homoserine <=> O-Phospho-L-homoserine. ATP + L-Homoserine <=> ADP + O-Phospho-L-homoserine (R01771, EC 2.7.1.39). Catalysed by homoserine kinase: thrB (ACOI2T_10380).
5-Carboxy-2-pentenoyl-CoA <=> (3S)-3-Hydroxyadipyl-CoA. 5-Carboxy-2-pentenoyl-CoA + H2O <=> (3S)-3-Hydroxyadipyl-CoA (R06942, EC 4.2.1.17). Catalysed by 3-hydroxyacyl-CoA dehydrogenase / enoyl-CoA hydratase / 3-hydroxybutyryl-CoA epimerase: ACOI2T_05510.
(3S)-3-Hydroxyadipyl-CoA <=> 3-Oxoadipyl-CoA. (3S)-3-Hydroxyadipyl-CoA + NAD+ <=> 3-Oxoadipyl-CoA + NADH + H+ (R06941, EC 1.1.1.35). Catalysed by 3-hydroxyacyl-CoA dehydrogenase / enoyl-CoA hydratase / 3-hydroxybutyryl-CoA epimerase: ACOI2T_05510.
3,4-Dihydroxy-L-phenylalanine <=> 4,5-seco-Dopa. 3,4-Dihydroxy-L-phenylalanine + Oxygen <=> 4,5-seco-Dopa (R08836, EC 1.13.11.-). Catalysed by 4,5-DOPA dioxygenase extradiol: ygiD (ACOI2T_35770).
Nicotinate D-ribonucleotide <=> Deamino-NAD+. ATP + Nicotinate D-ribonucleotide <=> Diphosphate + Deamino-NAD+ (R03005, EC 2.7.7.18). Catalysed by nicotinate-nucleotide adenylyltransferase: nadD (ACOI2T_12365).
(2S,3R)-3-Hydroxybutane-1,2,3-tricarboxylate <=> Succinate. (2S,3R)-3-Hydroxybutane-1,2,3-tricarboxylate <=> Pyruvate + Succinate (R00409, EC 4.1.3.30). Catalysed by isocitrate/methylisocitrate lyase: aceA (ACOI2T_15755), aceA (ACOI2T_31385); methylisocitrate lyase: prpB (ACOI2T_11735).
4-Methyl-2-oxopentanoate + Thiamin diphosphate <=> 3-Methyl-1-hydroxybutyl-ThPP + CO2 (R07601, EC 1.2.4.4). Catalysed by 2-oxoisovalerate dehydrogenase E1 component subunit alpha: pdhA (ACOI2T_11665).
3-Methyl-1-hydroxybutyl-ThPP + Enzyme N6-(lipoyl)lysine <=> [Dihydrolipoyllysine-residue (2-methylpropanoyl)transferase] S-(3-methylbutanoyl)dihydrolipoyllysine + Thiamin diphosphate (R07602, EC 1.2.4.4). Catalysed by 2-oxoisovalerate dehydrogenase E1 component subunit alpha: pdhA.
